AGORA2 Mycobacterium abscessus 4S 0726 RA: Glutathione metabolism
Organism: Mycobacterium abscessus 4S 0726 RA
5 reactions and 9 genes.
Reactions are grouped by the subsystem they have in other AGORA2 strains.

1. (5-Glutamyl)-peptide:amino-acid 5-glutamyltransferase, EC 2.3.2.2
   L-3-Cyanoalanine + L-glutamate + H+ <=> gamma-Glutamyl-beta-cyanoalanine + H2O  (cytoplasm)
   Genes: HJ85_RS11275 or HJ85_RS14025

2. (5-Glutamyl)-peptide:amino-acid 5-glutamyltransferase, EC 2.3.2.2
   L-3-Cyanoalanine + L-glutamate + 2 H+ => gamma-Glutamyl-3-aminopropiononitrile + CO2 + H2O  (cytoplasm)
   Genes: HJ85_RS11275 or HJ85_RS14025

3. Alanyl Aminopeptidase (Cys-Gly), EC 3.4.11.1, 3.4.11.2, 3.4.11.23, 3.4.13.-, 3.4.13.18
   L-cysteinylglycine + H2O => L-cysteine + Glycine  (cytoplasm)
   Genes: HJ85_RS09465 or HJ85_RS06150 or HJ85_RS00075 or HJ85_RS14930 or HJ85_RS11030 or HJ85_RS16260

4. Gamma-glutamyltransferase, EC 2.3.2.2
   L-cysteinylglycine + L-glutamate => Reduced glutathione + H2O  (cytoplasm)
   Genes: HJ85_RS11275 or HJ85_RS14025

5. Glutathione Peroxidase, EC 1.11.1.9
   2 Reduced glutathione + Hydrogen peroxide => Oxidized glutathione + 2 H2O  (cytoplasm)
   Genes: HJ85_RS14070